One subsystem of Path2Models BMID000000141667, a genome-scale metabolic model of Dickeya dadantii (strain Ech586): 1 reaction and 4 genes.
The model assigns no subsystems; reactions are grouped by the KEGG pathway of their KEGG reaction, so a group may be only a fragment of its pathway. Arrows are two-way because the pipeline did not curate directions.

1. dTDPglucose 4,6-hydro-lyase, EC 4.2.1.46
   H2O + dTDP-4-dehydro-6-deoxy-alpha-D-glucose <-> dTDP-alpha-D-glucose  (intracellular)
   Genes: Dd586_0649 or Dd586_1243 or MetaCyc_GHDW_674_MONOMER or MetaCyc_GHDW_1281_MONOMER

Subsystem: Biosynthesis of vancomycin group antibiotics